# Biosynthesis of secondary metabolites - Geobacter sulfurreducens KN400 (part 2 of 2)
KEGG pathway gsk01110
Organism: Geobacter sulfurreducens KN400 (Prokaryotes > Bacteria > Thermodesulfobacteriota > Geobacter)
Genes are placed on KEGG's reference pathway by orthology. The organism may not use every step.

## Further reactions
- Acyl-carrier protein + Malonyl-CoA <=> Malonyl-[acyl-carrier protein]. Malonyl-CoA + Acyl-carrier protein <=> CoA + Malonyl-[acyl-carrier protein] (R01626, EC 2.3.1.39). Catalysed by [acyl-carrier-protein] S-malonyltransferase: fabD-2 (KN400_1624).
- Acetyl-CoA <=> Malonyl-CoA. ATP + Acetyl-CoA + HCO3- <=> ADP + Orthophosphate + Malonyl-CoA (R00742, EC 6.4.1.2). Catalysed by acetyl-CoA carboxylase, biotin carboxylase subunit: accC (KN400_2041); acetyl-CoA carboxylase carboxyl transferase subunit alpha: accA (KN400_1431); acetyl-CoA carboxylase carboxyl transferase subunit beta: accD (KN400_2312); acetyl-CoA carboxylase biotin carboxyl carrier protein: accB (KN400_2042).
- Malonyl-CoA <=> Dodecanoyl-[acyl-carrier protein]. Malonyl-CoA + Acetyl-CoA <=> Dodecanoyl-[acyl-carrier protein] (R11671). Catalysed by 3-oxoacyl-[acyl-carrier protein] reductase: fabG-1 (KN400_0435), fabG-2 (KN400_1625); enoyl-[acyl-carrier protein] reductase I: fabI (KN400_0990); [acyl-carrier-protein] S-malonyltransferase: fabD-2.
- L-Aspartate <=> Oxaloacetate. L-Aspartate + 2-Oxoglutarate <=> Oxaloacetate + L-Glutamate (R00355, EC 2.6.1.1). Catalysed by aspartate aminotransferase: KN400_1216; aspartate aminotransferase: KN400_1039.
- Pyruvate <=> Phosphoenolpyruvate. ATP + Pyruvate + H2O <=> AMP + Phosphoenolpyruvate + Orthophosphate (R00199, EC 2.7.9.2). Catalysed by pyruvate, water dikinase: ppsA (KN400_0783).
- Pyruvate <=> Phosphoenolpyruvate. ATP + Pyruvate <=> ADP + Phosphoenolpyruvate (R00200, EC 2.7.1.40). Catalysed by pyruvate kinase: pyk (KN400_3276).
- Pyruvate <=> Acetyl-CoA. Pyruvate + CoA + NAD+ <=> Acetyl-CoA + CO2 + NADH + H+ (R00209, EC 1.2.1.104). Catalysed by pyruvate dehydrogenase E1 component subunit alpha: pdhA (KN400_2391), bkdA (KN400_2595); pyruvate dehydrogenase E1 component subunit beta: pdhB (KN400_2385), bkdB (KN400_2596); dihydrolipoyl dehydrogenase: lpdA-1, lpdA-2; pyruvate dehydrogenase E2 component (dihydrolipoyllysine-residue acetyltransferase): aceF (KN400_2384), bkdF (KN400_2597).
- Pyruvate <=> Acetyl-CoA. 2 Reduced ferredoxin + Acetyl-CoA + CO2 + 2 H+ <=> 2 Oxidized ferredoxin + Pyruvate + CoA (R01196, EC 1.2.7.1, 1.2.7.11). Catalysed by 2-oxoglutarate/2-oxoacid ferredoxin oxidoreductase subunit alpha: korA (KN400_1495), vorA (KN400_1887); 2-oxoglutarate/2-oxoacid ferredoxin oxidoreductase subunit beta: korB (KN400_1496), vorB (KN400_1886); pyruvate-ferredoxin/flavodoxin oxidoreductase: por (KN400_0073).
- Oxaloacetate <=> Phosphoenolpyruvate. GTP + Oxaloacetate <=> GDP + Phosphoenolpyruvate + CO2 (R00431, EC 4.1.1.32). Catalysed by phosphoenolpyruvate carboxykinase (GTP): pckA (KN400_3329).
- Oxaloacetate <=> Phosphoenolpyruvate. ITP + Oxaloacetate <=> IDP + Phosphoenolpyruvate + CO2 (R00726, EC 4.1.1.32). Catalysed by phosphoenolpyruvate carboxykinase (GTP): pckA.
- 4-Coumarate <=> 4-Hydroxystyrene. 4-Coumarate <=> 4-Hydroxystyrene + CO2 (R02952, EC 4.1.1.102). Catalysed by flavin prenyltransferase: KN400_0415.
- L-Tyrosine <=> 3-(4-Hydroxyphenyl)pyruvate. L-Tyrosine + 2-Oxoglutarate <=> 3-(4-Hydroxyphenyl)pyruvate + L-Glutamate (R00734, EC 2.6.1.1, 2.6.1.9). Catalysed by aspartate aminotransferase: KN400_1216; histidinol-phosphate aminotransferase: hisC; aspartate aminotransferase: KN400_1039.
- Dimethylallyl diphosphate <=> tRNA containing 6-isopentenyladenosine. Dimethylallyl diphosphate + tRNA adenine <=> Diphosphate + tRNA containing 6-isopentenyladenosine (R01122, EC 2.5.1.75). Catalysed by tRNA dimethylallyltransferase: miaA (KN400_2022).
- Dimethylallyl diphosphate <=> 1-Hydroxy-2-methyl-2-butenyl 4-diphosphate. Dimethylallyl diphosphate + 2 Oxidized ferredoxin + H2O <=> 1-Hydroxy-2-methyl-2-butenyl 4-diphosphate + 2 Reduced ferredoxin + 2 H+ (R08210, EC 1.17.7.4). Catalysed by 4-hydroxy-3-methylbut-2-en-1-yl diphosphate reductase: ispH.
- Chorismate <=> 3-[(1-Carboxyvinyl)oxy]benzoate. Chorismate <=> 3-[(1-Carboxyvinyl)oxy]benzoate + H2O (R10666, EC 4.2.1.151). Catalysed by chorismate dehydratase: mqnA (KN400_2039).
- 3-[(1-Carboxyvinyl)oxy]benzoate <=> 6-Amino-6-deoxyfutalosine. S-Adenosyl-L-methionine + 3-[(1-Carboxyvinyl)oxy]benzoate + H2O <=> 6-Amino-6-deoxyfutalosine + L-Methionine + HCO3- (R10667, EC 2.5.1.120). Catalysed by aminodeoxyfutalosine synthase: mqnC-2 (KN400_0416).
- Dehypoxanthine futalosine <=> Cyclic dehypoxanthine futalosine. Dehypoxanthine futalosine + S-Adenosyl-L-methionine <=> Cyclic dehypoxanthine futalosine + 5'-Deoxyadenosine + L-Methionine (R08588, EC 1.21.98.1). Catalysed by cyclic dehypoxanthinyl futalosine synthase: mqnC-1 (KN400_0417).
- Cyclic dehypoxanthine futalosine <=> 1,4-Dihydroxy-6-naphthoate. Cyclic dehypoxanthine futalosine <=> 1,4-Dihydroxy-6-naphthoate + Glycerone (R08589, EC 4.1.99.29). Catalysed by 5,8-dihydroxy-2-naphthoate synthase: mqnD (KN400_0427).
- Menaquinone <=> Menaquinol. Menaquinone + H+ + NADH <=> Menaquinol + NAD+ (R02964, EC 1.6.5.2). Catalysed by NAD(P)H dehydrogenase (quinone): wrbA (KN400_0784), KN400_1179.
- 6-Amino-6-deoxyfutalosine <=> Futalosine. 6-Amino-6-deoxyfutalosine + H2O <=> Futalosine + Ammonia (R10695, EC 3.5.4.40). Catalysed by aminodeoxyfutalosine deaminase: KN400_1733.
- Futalosine <=> Dehypoxanthine futalosine. Futalosine + H2O <=> Dehypoxanthine futalosine + Hypoxanthine (R08587, EC 3.2.2.26). Catalysed by futalosine hydrolase: mqnB (KN400_0426).
- Phylloquinol <=> Phylloquinone. Phylloquinone + NADH + H+ <=> Phylloquinol + NAD+ (R03816, EC 1.6.5.2). Catalysed by NAD(P)H dehydrogenase (quinone): wrbA, KN400_1179.
- L-Valine <=> 3-Methyl-2-oxobutanoic acid. L-Valine + Pyruvate <=> 3-Methyl-2-oxobutanoic acid + L-Alanine (R01215, EC 2.6.1.66). Catalysed by alanine-synthesizing transaminase: KN400_0092.
- 2-Oxoglutarate <=> Succinyl-CoA. 2 Reduced ferredoxin + Succinyl-CoA + CO2 + 2 H+ <=> 2 Oxidized ferredoxin + 2-Oxoglutarate + CoA (R01197, EC 1.2.7.11, 1.2.7.3). Catalysed by 2-oxoglutarate/2-oxoacid ferredoxin oxidoreductase subunit alpha: korA, vorA; 2-oxoglutarate/2-oxoacid ferredoxin oxidoreductase subunit beta: korB, vorB; 2-oxoglutarate ferredoxin oxidoreductase subunit delta: korD (KN400_1494), vorD (KN400_1888); 2-oxoglutarate ferredoxin oxidoreductase subunit gamma: korC (KN400_1497), vorC (KN400_1885).
- 2-Oxoglutarate <=> Succinyl-CoA. 2-Oxoglutarate + CoA + NAD+ <=> Succinyl-CoA + CO2 + NADH + H+ (R08549, EC 1.2.1.105). Catalysed by 2-oxoglutarate dehydrogenase E1 component: sucA (KN400_2397); dihydrolipoyl dehydrogenase: lpdA-1, lpdA-2; 2-oxoglutarate dehydrogenase E2 component (dihydrolipoamide succinyltransferase): sucB (KN400_2396).
- L-Glutamate <=> 2-Oxoglutarate. 2 L-Glutamate + NADP+ <=> L-Glutamine + 2-Oxoglutarate + NADPH + H+ (R00114, EC 1.4.1.13). Catalysed by glutamate synthase (NADPH) large chain: gltS (KN400_3395); glutamate synthase (NADPH) small chain: nfnA (KN400_2996).
- L-Glutamate <=> L-Glutamyl 5-phosphate. ATP + L-Glutamate <=> ADP + L-Glutamyl 5-phosphate (R00239, EC 2.7.2.11). Catalysed by glutamate 5-kinase: proB (KN400_3149).
- L-Glutamate <=> N-Acetyl-L-glutamate. Acetyl-CoA + L-Glutamate <=> CoA + N-Acetyl-L-glutamate (R00259, EC 2.3.1.1). Catalysed by amino-acid N-acetyltransferase: argA (KN400_2082); glutamate N-acetyltransferase / amino-acid N-acetyltransferase: argJ (KN400_2071).
- N-Acetyl-L-glutamate <=> N-Acetyl-L-glutamate 5-phosphate. ATP + N-Acetyl-L-glutamate <=> ADP + N-Acetyl-L-glutamate 5-phosphate (R02649, EC 2.7.2.8). Catalysed by acetylglutamate kinase: argB (KN400_0126).
- Uroporphyrinogen I <=> Coproporphyrinogen I. Uroporphyrinogen I <=> Coproporphyrinogen I + 4 CO2 (R04972, EC 4.1.1.37). Catalysed by uroporphyrinogen decarboxylase: hemE.
- Coproporphyrinogen III <=> Coproporphyrin III. Coproporphyrinogen III + 3 Oxygen <=> Coproporphyrin III + 3 Hydrogen peroxide (R04178, EC 1.3.3.15). Catalysed by protoporphyrinogen/coproporphyrinogen III oxidase: hemY.
- 13(1)-Oxo-magnesium-protoporphyrin IX 13-monomethyl ester <=> Divinylprotochlorophyllide. 13(1)-Oxo-magnesium-protoporphyrin IX 13-monomethyl ester + S-Adenosyl-L-methionine <=> Divinylprotochlorophyllide + 5'-Deoxyadenosine + L-Methionine (R06270, EC 1.21.98.3). Catalysed by anaerobic magnesium-protoporphyrin IX monomethyl ester cyclase: KN400_2831.
- 13(1)-Hydroxy-magnesium-protoporphyrin IX 13-monomethyl ester <=> 13(1)-Oxo-magnesium-protoporphyrin IX 13-monomethyl ester. 13(1)-Hydroxy-magnesium-protoporphyrin IX 13-monomethyl ester + S-Adenosyl-L-methionine <=> 13(1)-Oxo-magnesium-protoporphyrin IX 13-monomethyl ester + 5'-Deoxyadenosine + L-Methionine (R06269, EC 1.21.98.3). Catalysed by anaerobic magnesium-protoporphyrin IX monomethyl ester cyclase: KN400_2831.
- Magnesium protoporphyrin monomethyl ester <=> 13(1)-Hydroxy-magnesium-protoporphyrin IX 13-monomethyl ester. Magnesium protoporphyrin monomethyl ester + S-Adenosyl-L-methionine + H2O <=> 13(1)-Hydroxy-magnesium-protoporphyrin IX 13-monomethyl ester + 5'-Deoxyadenosine + L-Methionine (R06268, EC 1.21.98.3). Catalysed by anaerobic magnesium-protoporphyrin IX monomethyl ester cyclase: KN400_2831.
- Heme <=> Heme O. Heme + H2O + trans,trans-Farnesyl diphosphate <=> Heme O + Diphosphate (R07411, EC 2.5.1.141). Catalysed by heme o synthase: ctaB (KN400_0198).
- 3-Phospho-D-glycerate <=> 3-Phospho-D-glyceroyl phosphate. ATP + 3-Phospho-D-glycerate <=> ADP + 3-Phospho-D-glyceroyl phosphate (R01512, EC 2.7.2.3). Catalysed by phosphoglycerate kinase: pgk (KN400_1651).
- 3-Phospho-D-glycerate <=> 3-Phosphonooxypyruvate. 3-Phospho-D-glycerate + NAD+ <=> 3-Phosphonooxypyruvate + NADH + H+ (R01513, EC 1.1.1.95). Catalysed by D-3-phosphoglycerate dehydrogenase / 2-oxoglutarate reductase: serA (KN400_1172).
- L-Serine <=> Pyruvate. L-Serine <=> Pyruvate + Ammonia (R00220, EC 4.3.1.19). Catalysed by threonine dehydratase: tdcB (KN400_0473).
- L-Cystathionine <=> L-Homocysteine. L-Cystathionine + H2O <=> L-Homocysteine + Ammonia + Pyruvate (R01286, EC 4.4.1.13). Catalysed by cysteine-S-conjugate beta-lyase: metC-2 (KN400_0933).
- L-Homocysteine <=> L-Methionine. 5-Methyltetrahydrofolate + L-Homocysteine <=> Tetrahydrofolate + L-Methionine (R00946, EC 2.1.1.13). Catalysed by 5-methyltetrahydrofolate--homocysteine methyltransferase: metH (KN400_2864); methionine synthase / methylenetetrahydrofolate reductase (NADH): metF-2 (KN400_2916).
- 2-(2'-Methylthio)ethylmalic acid <=> 3-(2'-Methylthio)ethylmalic acid (R08620, EC 4.2.1.170). Catalysed by 3-isopropylmalate/(R)-2-methylmalate dehydratase large subunit: leuC.
- 2-Oxo-5-methylthiopentanoic acid <=> Homomethionine. 2-Oxo-5-methylthiopentanoic acid + L-Amino acid <=> Homomethionine + 2-Oxo acid (R08622, EC 2.6.1.-). Catalysed by branched-chain amino acid aminotransferase: ilvE.
- 2-Phospho-D-glycerate <=> Phosphoenolpyruvate. 2-Phospho-D-glycerate <=> Phosphoenolpyruvate + H2O (R00658, EC 4.2.1.11). Catalysed by enolase 1/2/3: eno (KN400_2234).
- 2-Phospho-D-glycerate <=> 3-Phospho-D-glycerate (R01518, EC 5.4.2.11, 5.4.2.12). Catalysed by 2,3-bisphosphoglycerate-dependent phosphoglycerate mutase: gpmA (KN400_1634); 2,3-bisphosphoglycerate-independent phosphoglycerate mutase: gpmI (KN400_3144); 2,3-bisphosphoglycerate-independent phosphoglycerate mutase: KN400_1841.
- Ammonia <=> Carbamoyl phosphate. ATP + Ammonia + HCO3- <=> ADP + Carbamoyl phosphate + H2O (R00150, EC 2.7.2.2). Catalysed by carbamate kinase: cpkA (KN400_2432).
- Ammonia <=> L-Glutamine. L-Glutamine + H2O <=> L-Glutamate + Ammonia (R00256, EC 3.5.1.2, 6.3.5.5). Catalysed by carbamoyl-phosphate synthase large subunit: carB, KN400_3516; carbamoyl-phosphate synthase small subunit: carA; phosphoribosylformylglycinamidine synthase subunit PurQ / glutaminase: purQ (KN400_1658).
- L-Proline <=> (S)-1-Pyrroline-5-carboxylate. L-Proline + NAD+ <=> (S)-1-Pyrroline-5-carboxylate + NADH + H+ (R01248, EC 1.5.1.2). Catalysed by pyrroline-5-carboxylate reductase: proC (KN400_2487).
- L-Proline <=> (S)-1-Pyrroline-5-carboxylate. L-Proline + NADP+ <=> (S)-1-Pyrroline-5-carboxylate + NADPH + H+ (R01251, EC 1.5.1.2). Catalysed by pyrroline-5-carboxylate reductase: proC.
- L-Proline <=> (S)-1-Pyrroline-5-carboxylate. L-Proline + Quinone <=> (S)-1-Pyrroline-5-carboxylate + Hydroquinone (R01253, EC 1.5.5.2). Catalysed by RHH-type transcriptional regulator, proline utilization regulon repressor / proline dehydrogenase / delta 1-pyrroline-5-carboxylate dehydrogenase: putA (KN400_3340).
- ATP + Glycerol <=> ADP + sn-Glycerol 3-phosphate (R00847, EC 2.7.1.30). Catalysed by glycerol kinase: glpK (KN400_2702).
- CDP-diacylglycerol <=> Phosphatidylserine. CDP-diacylglycerol + L-Serine <=> CMP + Phosphatidylserine (R01800, EC 2.7.8.8). Catalysed by CDP-diacylglycerol---serine O-phosphatidyltransferase: pssA (KN400_1933).
- Phosphatidylserine <=> Phosphatidylethanolamine. Phosphatidylserine <=> Phosphatidylethanolamine + CO2 (R02055, EC 4.1.1.65). Catalysed by phosphatidylserine decarboxylase: KN400_1934.
- Phosphatidate <=> CDP-diacylglycerol. CTP + Phosphatidate <=> Diphosphate + CDP-diacylglycerol (R01799, EC 2.7.7.41). Catalysed by phosphatidate cytidylyltransferase: cdsA (KN400_1942).
- Phosphatidate <=> 1-Acyl-sn-glycerol 3-phosphate. Phosphatidate + CoA <=> 1-Acyl-sn-glycerol 3-phosphate + Acyl-CoA (R02241, EC 2.3.1.51). Catalysed by 1-acyl-sn-glycerol-3-phosphate acyltransferase: KN400_2094, KN400_3055.
- 1,2-Diacyl-sn-glycerol <=> Phosphatidate. ATP + 1,2-Diacyl-sn-glycerol <=> ADP + Phosphatidate (R02240, EC 2.7.1.107). Catalysed by diacylglycerol kinase (ATP): KN400_2231.
- ADP <=> ATP. ATP + NDP <=> ADP + Nucleoside triphosphate (R00331, EC 2.7.4.6). Catalysed by nucleoside-diphosphate kinase: ndk (KN400_1086).
- L-Glutamate 5-semialdehyde <=> L-Glutamyl 5-phosphate. L-Glutamate 5-semialdehyde + Orthophosphate + NADP+ <=> L-Glutamyl 5-phosphate + NADPH + H+ (R03313, EC 1.2.1.41). Catalysed by glutamate-5-semialdehyde dehydrogenase: proA (KN400_3148).
- N-Acetyl-L-glutamate 5-semialdehyde <=> N-Acetyl-L-glutamate 5-phosphate. N-Acetyl-L-glutamate 5-semialdehyde + Orthophosphate + NADP+ <=> N-Acetyl-L-glutamate 5-phosphate + NADPH + H+ (R03443, EC 1.2.1.38). Catalysed by N-acetyl-gamma-glutamyl-phosphate reductase: argC (KN400_2817).
- S-Adenosylmethioninamine + Putrescine <=> Spermidine. S-Adenosylmethioninamine + Putrescine <=> 5'-Methylthioadenosine + Spermidine (R01920, EC 2.5.1.16). Catalysed by spermidine synthase: KN400_2447.
- sn-Glycerol 3-phosphate <=> Glycerone phosphate. sn-Glycerol 3-phosphate + NAD+ <=> Glycerone phosphate + NADH + H+ (R00842, EC 1.1.1.94). Catalysed by glycerol-3-phosphate dehydrogenase (NAD(P)+): gpsA (KN400_0007).
- sn-Glycerol 3-phosphate <=> Glycerone phosphate. sn-Glycerol 3-phosphate + NADP+ <=> Glycerone phosphate + NADPH + H+ (R00844, EC 1.1.1.94). Catalysed by glycerol-3-phosphate dehydrogenase (NAD(P)+): gpsA.
- sn-Glycerol 3-phosphate <=> Glycerone phosphate. sn-Glycerol 3-phosphate + FAD <=> Glycerone phosphate + FADH2 (R00848, EC 1.1.5.3). Catalysed by glycerol-3-phosphate dehydrogenase: glpA (KN400_2701).
- sn-Glycerol 3-phosphate <=> 1-Acyl-sn-glycerol 3-phosphate. Acyl phosphate + sn-Glycerol 3-phosphate <=> 1-Acyl-sn-glycerol 3-phosphate + Orthophosphate (R12241, EC 2.3.1.275). Catalysed by acyl phosphate:glycerol-3-phosphate acyltransferase: plsY (KN400_0496).
- D-Ribulose 5-phosphate <=> D-Xylulose 5-phosphate (R01529, EC 5.1.3.1). Catalysed by ribulose-phosphate 3-epimerase: rpe (KN400_3318).
- 2-Polyprenyl-6-methoxy-1,4-benzoquinone <=> 2-Polyprenyl-3-methyl-6-methoxy-1,4-benzoquinone. 2-Polyprenyl-6-methoxy-1,4-benzoquinone + S-Adenosyl-L-methionine <=> 2-Polyprenyl-3-methyl-6-methoxy-1,4-benzoquinone + S-Adenosyl-L-homocysteine (R08774). Catalysed by demethylmenaquinone methyltransferase / 2-methoxy-6-polyprenyl-1,4-benzoquinol methylase: KN400_0848.
- D-Fructose 6-phosphate <=> D-Fructose 1,6-bisphosphate. ATP + D-Fructose 6-phosphate <=> ADP + D-Fructose 1,6-bisphosphate (R00756, EC 2.7.1.11). Catalysed by 6-phosphofructokinase 1: pfk-2 (KN400_2090); ATP-dependent phosphofructokinase / diphosphate-dependent phosphofructokinase: pfk-1 (KN400_1727).
- D-Fructose 1,6-bisphosphate <=> Glycerone phosphate + D-Glyceraldehyde 3-phosphate (R01068, EC 4.1.2.13). Catalysed by fructose-bisphosphate aldolase, class II: KN400_1167, KN400_1219.
- D-Glyceraldehyde 3-phosphate <=> Glycerone phosphate (R01015, EC 5.3.1.1). Catalysed by triosephosphate isomerase (TIM): tpi (KN400_1650).
- D-Glyceraldehyde 3-phosphate <=> 3-Phospho-D-glyceroyl phosphate. D-Glyceraldehyde 3-phosphate + Orthophosphate + NAD+ <=> 3-Phospho-D-glyceroyl phosphate + NADH + H+ (R01061, EC 1.2.1.12). Catalysed by glyceraldehyde 3-phosphate dehydrogenase (phosphorylating): gapA (KN400_1652).
- D-Glyceraldehyde 3-phosphate + D-Fructose 6-phosphate <=> D-Erythrose 4-phosphate + D-Xylulose 5-phosphate. D-Fructose 6-phosphate + D-Glyceraldehyde 3-phosphate <=> D-Erythrose 4-phosphate + D-Xylulose 5-phosphate (R01067, EC 2.2.1.1). Catalysed by transketolase: tklB (KN400_2861), tklA (KN400_2862), tkt (KN400_3367).
- D-Glyceraldehyde 3-phosphate + Sedoheptulose 7-phosphate <=> D-Xylulose 5-phosphate + D-Ribose 5-phosphate. Sedoheptulose 7-phosphate + D-Glyceraldehyde 3-phosphate <=> D-Ribose 5-phosphate + D-Xylulose 5-phosphate (R01641, EC 2.2.1.1). Catalysed by transketolase: tklB, tklA, tkt.
- D-Ribose 5-phosphate <=> 5-Phospho-alpha-D-ribose 1-diphosphate. ATP + D-Ribose 5-phosphate <=> AMP + 5-Phospho-alpha-D-ribose 1-diphosphate (R01049, EC 2.7.6.1). Catalysed by ribose-phosphate pyrophosphokinase: prsA (KN400_0637).
- D-Ribose 5-phosphate <=> D-Ribulose 5-phosphate (R01056, EC 5.3.1.6). Catalysed by ribose 5-phosphate isomerase B: rpiB (KN400_1628).
- D-Glyceraldehyde 3-phosphate + Sedoheptulose 7-phosphate <=> D-Erythrose 4-phosphate + D-Fructose 6-phosphate. Sedoheptulose 7-phosphate + D-Glyceraldehyde 3-phosphate <=> D-Erythrose 4-phosphate + D-Fructose 6-phosphate (R08575, EC 2.2.1.2). Catalysed by transaldolase: KN400_2919.
- D-Fructose 6-phosphate <=> D-Fructose 1,6-bisphosphate. D-Fructose 1,6-bisphosphate + H2O <=> D-Fructose 6-phosphate + Orthophosphate (R00762, EC 3.1.3.11). Catalysed by fructose-1,6-bisphosphatase I: fbp (KN400_1673).
- D-Fructose 6-phosphate <=> D-Fructose 1,6-bisphosphate. Diphosphate + D-Fructose 6-phosphate <=> Orthophosphate + D-Fructose 1,6-bisphosphate (R00764, EC 2.7.1.90). Catalysed by ATP-dependent phosphofructokinase / diphosphate-dependent phosphofructokinase: pfk-1.
- 2-Oxoadipate <=> Glutaryl-CoA. 2-Oxoadipate + CoA + NAD+ <=> Glutaryl-CoA + CO2 + NADH + H+ (R01933, EC 1.2.1.-). Catalysed by dihydrolipoyl dehydrogenase: lpdA-1, lpdA-2; 2-oxoglutarate dehydrogenase E2 component (dihydrolipoamide succinyltransferase): sucB.
- Indole <=> L-Tryptophan. L-Serine + Indole <=> L-Tryptophan + H2O (R00674, EC 4.2.1.20). Catalysed by tryptophan synthase alpha chain: trpA; tryptophan synthase beta chain: trpB1; tryptophan synthase beta chain: trpB2.
- L-Arginine <=> Agmatine. L-Arginine <=> Agmatine + CO2 (R00566, EC 4.1.1.19). Catalysed by arginine decarboxylase: speA (KN400_2482).
- Agmatine <=> N1-[(S)-3-amino-3-carboxypropyl]agmatine. N1-[(S)-3-amino-3-carboxypropyl]agmatine + NADP+ + H2O <=> Agmatine + L-Aspartate 4-semialdehyde + NADPH + H+ (R13291, EC 1.5.1.55). Catalysed by carboxyaminopropylagmatine dehydrogenase: KN400_2485.
- N1-[(S)-3-amino-3-carboxypropyl]agmatine <=> N1-(3-Aminopropyl)agmatine. N1-[(S)-3-amino-3-carboxypropyl]agmatine <=> N1-(3-Aminopropyl)agmatine + CO2 (R13284, EC 4.1.1.127). Catalysed by carboxyaminopropylagmatine decarboxylase: nspC (KN400_2483).
- Prephenate <=> 3-(4-Hydroxyphenyl)pyruvate. Prephenate + NAD+ <=> 3-(4-Hydroxyphenyl)pyruvate + CO2 + NADH + H+ (R01728, EC 1.3.1.12). Catalysed by prephenate dehydrogenase: tyrA (KN400_2545).
- Isocitrate <=> Oxalosuccinate. Isocitrate + NADP+ <=> Oxalosuccinate + NADPH + H+ (R01899, EC 1.1.1.42). Catalysed by isocitrate dehydrogenase: icd (KN400_1492).
- Oxalosuccinate <=> 2-Oxoglutarate. Oxalosuccinate <=> 2-Oxoglutarate + CO2 (R00268, EC 1.1.1.42). Catalysed by isocitrate dehydrogenase: icd.
- (S)-Malate <=> Fumarate. (S)-Malate <=> Fumarate + H2O (R01082, EC 4.2.1.2). Catalysed by fumarate hydratase, class I: fumB (KN400_0974).
- alpha-D-Glucose 6-phosphate <=> beta-D-Glucose 6-phosphate (R02739, EC 5.3.1.9). Catalysed by glucose-6-phosphate isomerase: pgi (KN400_1284).
- alpha-D-Glucose 6-phosphate <=> beta-D-Fructose 6-phosphate (R02740, EC 5.3.1.9). Catalysed by glucose-6-phosphate isomerase: pgi.
- alpha-D-Glucose 6-phosphate <=> D-Fructose 6-phosphate (R13199, EC 5.3.1.9). Catalysed by glucose-6-phosphate isomerase: pgi.
- D-Glucose 6-phosphate <=> D-Glucose. ATP + D-Glucose <=> ADP + D-Glucose 6-phosphate (R00299, EC 2.7.1.2). Catalysed by glucokinase: KN400_1726.
- D-Glucose 6-phosphate <=> D-Fructose 6-phosphate (R00771, EC 5.3.1.9). Catalysed by glucose-6-phosphate isomerase: pgi.
- 1D-myo-Inositol 3-phosphate <=> myo-Inositol. 1D-myo-Inositol 3-phosphate + H2O <=> myo-Inositol + Orthophosphate (R01187, EC 3.1.3.25). Catalysed by myo-inositol-1(or 4)-monophosphatase: hisN (KN400_0929).
- Starch <=> D-Glucose 1-phosphate. Starch + Orthophosphate <=> Amylose + D-Glucose 1-phosphate (R02111, EC 2.4.1.1). Catalysed by glycogen phosphorylase: KN400_0339, glgP (KN400_2088); 4-alpha-glucanotransferase: malQ (KN400_1159).
- Starch <=> Maltose + Dextrin. Starch <=> Dextrin + Maltose (R02112, EC 3.2.1.1). Catalysed by maltose alpha-D-glucosyltransferase / alpha-amylase: treS (KN400_2304).
- Maltodextrin <=> Maltose. Maltodextrin + H2O <=> Maltose (R11262, EC 3.2.1.1). Catalysed by maltose alpha-D-glucosyltransferase / alpha-amylase: treS.
- L-Homoserine <=> O-Succinyl-L-homoserine. Succinyl-CoA + L-Homoserine <=> CoA + O-Succinyl-L-homoserine (R01777, EC 2.3.1.46). Catalysed by homoserine O-acetyltransferase/O-succinyltransferase: metX (KN400_2410).
- O-Succinyl-L-homoserine <=> Succinate + L-Cystathionine. O-Succinyl-L-homoserine + L-Cysteine <=> L-Cystathionine + Succinate (R03260, EC 2.5.1.48). Catalysed by cystathionine gamma-synthase: metC-1 (KN400_0932).
- Succinate <=> Succinyl-CoA. ATP + Succinate + CoA <=> ADP + Orthophosphate + Succinyl-CoA (R00405, EC 6.2.1.5). Catalysed by succinyl-CoA synthetase alpha subunit: sucD (KN400_1037); succinyl-CoA synthetase beta subunit: sucC (KN400_1036).
- Succinate <=> Fumarate. Quinone + Succinate <=> Hydroquinone + Fumarate (R02164, EC 1.3.5.1). Catalysed by succinate dehydrogenase flavoprotein subunit: frdA (KN400_1153); succinate dehydrogenase iron-sulfur subunit: frdB (KN400_1154); succinate dehydrogenase cytochrome b subunit: frdC (KN400_1152).
- L-Threonine <=> Glycine. L-Threonine <=> Glycine + Acetaldehyde (R00751, EC 4.1.2.48). Catalysed by threonine aldolase: ltaA (KN400_3101), ltaE (KN400_3353).
- L-Threonine <=> 2-Oxobutanoate. L-Threonine <=> 2-Oxobutanoate + Ammonia (R00996, EC 4.3.1.19). Catalysed by threonine dehydratase: tdcB.
- Fe-coproporphyrin III <=> Coproporphyrin III. Fe-coproporphyrin III + 2 H+ <=> Coproporphyrin III + Fe2+ (R11329, EC 4.99.1.9). Catalysed by protoporphyrin/coproporphyrin ferrochelatase: hemH.
- Aminofructose 6-phosphate <=> Iminoerythrose 4-phosphate. Aminofructose 6-phosphate + D-Ribose 5-phosphate <=> Iminoerythrose 4-phosphate + Sedoheptulose 7-phosphate (R06590, EC 2.2.1.1). Catalysed by transketolase: tklB, tklA, tkt.
- AMP <=> ADP. ATP + AMP <=> 2 ADP (R00127, EC 2.7.4.3). Catalysed by adenylate kinase: adk (KN400_2778).
- IMP <=> 1-(5'-Phosphoribosyl)-5-formamido-4-imidazolecarboxamide. IMP + H2O <=> 1-(5'-Phosphoribosyl)-5-formamido-4-imidazolecarboxamide (R01127, EC 3.5.4.10). Catalysed by phosphoribosylaminoimidazolecarboxamide formyltransferase / IMP cyclohydrolase: purH (KN400_0588).
- IMP <=> Xanthosine 5'-phosphate. IMP + NAD+ + H2O <=> Xanthosine 5'-phosphate + NADH + H+ (R01130, EC 1.1.1.205). Catalysed by IMP dehydrogenase: guaB (KN400_2142).
- Xanthosine 5'-phosphate <=> Xanthine. Xanthosine 5'-phosphate + Diphosphate <=> Xanthine + 5-Phospho-alpha-D-ribose 1-diphosphate (R02142, EC 2.4.2.8). Catalysed by hypoxanthine phosphoribosyltransferase: KN400_0999.
- Xanthosine 5'-phosphate <=> Xanthosine. Xanthosine 5'-phosphate + H2O <=> Xanthosine + Orthophosphate (R02719, EC 3.1.3.5). Catalysed by 5'/3'-nucleotidase: surE (KN400_1547).
- Xanthosine <=> Xanthine. Xanthosine + Orthophosphate <=> Xanthine + alpha-D-Ribose 1-phosphate (R02297, EC 2.4.2.1). Catalysed by purine/pyrimidine-nucleoside phosphorylase: KN400_1301.
- Sulfate <=> Adenylyl sulfate. ATP + Sulfate <=> Diphosphate + Adenylyl sulfate (R00529, EC 2.7.7.4). Catalysed by sulfate adenylyltransferase subunit 1: cysN (KN400_1737); sulfate adenylyltransferase subunit 2: cysD (KN400_1736).
- L-Asparagine <=> L-Aspartate. ATP + L-Aspartate + L-Glutamine + H2O <=> AMP + Diphosphate + L-Asparagine + L-Glutamate (R00578, EC 6.3.5.4). Catalysed by asparagine synthase (glutamine-hydrolysing): asnB (KN400_1979).
- Ethanol <=> Acetaldehyde. Ethanol + NAD+ <=> Acetaldehyde + NADH + H+ (R00754, EC 1.1.1.1). Catalysed by alcohol dehydrogenase, propanol-preferring: KN400_0551.
- 5-Phosphoribosylamine <=> 5-Phospho-alpha-D-ribose 1-diphosphate. 5-Phosphoribosylamine + Diphosphate + L-Glutamate <=> L-Glutamine + 5-Phospho-alpha-D-ribose 1-diphosphate + H2O (R01072, EC 2.4.2.14). Catalysed by amidophosphoribosyltransferase: purF (KN400_1659).
- L-Leucine <=> 4-Methyl-2-oxopentanoate. L-Leucine + 2-Oxoglutarate <=> 4-Methyl-2-oxopentanoate + L-Glutamate (R01090, EC 2.6.1.42). Catalysed by branched-chain amino acid aminotransferase: ilvE.
- beta-D-Glucose <=> beta-D-Glucose 6-phosphate. ATP + beta-D-Glucose <=> ADP + beta-D-Glucose 6-phosphate (R01600, EC 2.7.1.2). Catalysed by glucokinase: KN400_1726.
- Apo-[acyl-carrier protein] <=> Acyl-carrier protein. CoA + Apo-[acyl-carrier protein] <=> Adenosine 3',5'-bisphosphate + Acyl-carrier protein (R01625, EC 2.7.8.7). Catalysed by holo-[acyl-carrier protein] synthase: acpS (KN400_1826).
- alpha-D-Glucose <=> alpha-D-Glucose 6-phosphate. ATP + alpha-D-Glucose <=> ADP + alpha-D-Glucose 6-phosphate (R01786, EC 2.7.1.2). Catalysed by glucokinase: KN400_1726.
- N-Acetylornithine <=> N-Acetyl-L-glutamate 5-semialdehyde. N-Acetylornithine + 2-Oxoglutarate <=> N-Acetyl-L-glutamate 5-semialdehyde + L-Glutamate (R02283, EC 2.6.1.11). Catalysed by acetylornithine/N-succinyldiaminopimelate aminotransferase: argD (KN400_0127).
- (S)-3-Hydroxybutanoyl-CoA <=> Crotonoyl-CoA. (S)-3-Hydroxybutanoyl-CoA <=> Crotonoyl-CoA + H2O (R03026, EC 4.2.1.150). Catalysed by short-chain-enoyl-CoA hydratase: KN400_1343.
- 5-Phosphoribosylamine <=> 5'-Phosphoribosylglycinamide. ATP + 5-Phosphoribosylamine + Glycine <=> ADP + Orthophosphate + 5'-Phosphoribosylglycinamide (R04144, EC 6.3.4.13). Catalysed by phosphoribosylamine---glycine ligase: purD (KN400_0589).
- 5'-Phosphoribosylglycinamide <=> 5'-Phosphoribosyl-N-formylglycinamide. 10-Formyltetrahydrofolate + 5'-Phosphoribosylglycinamide <=> Tetrahydrofolate + 5'-Phosphoribosyl-N-formylglycinamide (R04325, EC 2.1.2.2). Catalysed by phosphoribosylglycinamide formyltransferase 1: purN (KN400_1783).
- 5'-Phosphoribosyl-N-formylglycinamide <=> 2-(Formamido)-N1-(5'-phosphoribosyl)acetamidine. ATP + 5'-Phosphoribosyl-N-formylglycinamide + L-Glutamine + H2O <=> ADP + Orthophosphate + 2-(Formamido)-N1-(5'-phosphoribosyl)acetamidine + L-Glutamate (R04463, EC 6.3.5.3). Catalysed by phosphoribosylformylglycinamidine synthase subunit PurQ / glutaminase: purQ; phosphoribosylformylglycinamidine synthase subunit PurSL: purSL (KN400_1657).
- 2-(Formamido)-N1-(5'-phosphoribosyl)acetamidine <=> Aminoimidazole ribotide. ATP + 2-(Formamido)-N1-(5'-phosphoribosyl)acetamidine <=> ADP + Orthophosphate + Aminoimidazole ribotide (R04208, EC 6.3.3.1). Catalysed by phosphoribosylformylglycinamidine cyclo-ligase: purM (KN400_1782).
- 5-Carboxyamino-1-(5-phospho-D-ribosyl)imidazole <=> 1-(5-Phospho-D-ribosyl)-5-amino-4-imidazolecarboxylate (R07405, EC 5.4.99.18). Catalysed by 5-(carboxyamino)imidazole ribonucleotide mutase: purE-1 (KN400_0590), purE-2 (KN400_2252).
- 1-(5-Phospho-D-ribosyl)-5-amino-4-imidazolecarboxylate <=> 1-(5'-Phosphoribosyl)-5-amino-4-(N-succinocarboxamide)-imidazole. ATP + 1-(5-Phospho-D-ribosyl)-5-amino-4-imidazolecarboxylate + L-Aspartate <=> ADP + Orthophosphate + 1-(5'-Phosphoribosyl)-5-amino-4-(N-succinocarboxamide)-imidazole (R04591, EC 6.3.2.6). Catalysed by phosphoribosylaminoimidazole-succinocarboxamide synthase: purC (KN400_2113).
- 1-(5'-Phosphoribosyl)-5-amino-4-(N-succinocarboxamide)-imidazole <=> 1-(5'-Phosphoribosyl)-5-amino-4-imidazolecarboxamide. 1-(5'-Phosphoribosyl)-5-amino-4-(N-succinocarboxamide)-imidazole <=> Fumarate + 1-(5'-Phosphoribosyl)-5-amino-4-imidazolecarboxamide (R04559, EC 4.3.2.2). Catalysed by adenylosuccinate lyase: purB (KN400_1655).
- 1-(5'-Phosphoribosyl)-5-amino-4-imidazolecarboxamide <=> 1-(5'-Phosphoribosyl)-5-formamido-4-imidazolecarboxamide. 10-Formyltetrahydrofolate + 1-(5'-Phosphoribosyl)-5-amino-4-imidazolecarboxamide <=> Tetrahydrofolate + 1-(5'-Phosphoribosyl)-5-formamido-4-imidazolecarboxamide (R04560, EC 2.1.2.3). Catalysed by phosphoribosylaminoimidazolecarboxamide formyltransferase / IMP cyclohydrolase: purH.
- 2-Octaprenyl-6-methoxy-1,4-benzoquinone <=> 2-Octaprenyl-3-methyl-6-methoxy-1,4-benzoquinone. 2-Octaprenyl-6-methoxy-1,4-benzoquinone + S-Adenosyl-L-methionine <=> 2-Octaprenyl-3-methyl-6-methoxy-1,4-benzoquinone + S-Adenosyl-L-homocysteine (R04990). Catalysed by demethylmenaquinone methyltransferase / 2-methoxy-6-polyprenyl-1,4-benzoquinol methylase: KN400_0848.
- Diplopterol <=> Squalene. Squalene + H2O <=> Diplopterol (R07323, EC 4.2.1.129). Catalysed by squalene-hopene/tetraprenyl-beta-curcumene cyclase: shc-1 (KN400_0662), shc-2 (KN400_3000).
- UDP-glucose <=> D-Glucose 1-phosphate. UTP + D-Glucose 1-phosphate <=> Diphosphate + UDP-glucose (R00289, EC 2.7.7.9). Catalysed by UTP--glucose-1-phosphate uridylyltransferase: galU (KN400_0840).
- UDP-glucose <=> alpha,alpha'-Trehalose 6-phosphate. UDP-glucose + alpha-D-Glucose 6-phosphate <=> UDP + alpha,alpha'-Trehalose 6-phosphate (R02737, EC 2.4.1.15). Catalysed by trehalose 6-phosphate synthase: otsA (KN400_2283).
- alpha,alpha'-Trehalose 6-phosphate <=> alpha,alpha-Trehalose. alpha,alpha'-Trehalose 6-phosphate + H2O <=> alpha,alpha-Trehalose + Orthophosphate (R02778, EC 3.1.3.12). Catalysed by trehalose 6-phosphate phosphatase: KN400_2248, otsB (KN400_2282).
- Enzyme N6-(dihydrolipoyl)lysine + NAD+ <=> Enzyme N6-(lipoyl)lysine + NADH + H+ (R07618, EC 1.8.1.4). Catalysed by dihydrolipoyl dehydrogenase: lpdA-1, lpdA-2.

## Other genes on the map
- ppdK (KN400_0558): pyruvate phosphate dikinase [K01006; EC 2.7.9.1]
- plsX (KN400_1622): acyl-(acyl carrier protein)--phosphate acyltransferase [K03621; EC 2.3.1.274]
- aguB (KN400_1007): N-carbamylputrescine amidohydrolase [K12251; EC 3.5.1.53]
- KN400_2433: hypothetical protein [K28013; EC 4.3.1.12]

## Modules complete in this genome
- Lysine biosynthesis, DAP aminotransferase pathway, aspartate => lysine (M00527)
- Valine/isoleucine biosynthesis, pyruvate => valine / 2-oxobutanoate => isoleucine (M00019)
- Cysteine biosynthesis, serine => cysteine (M00021)
- Shikimate pathway, phosphoenolpyruvate + erythrose-4P => chorismate (M00022)
- Tryptophan biosynthesis, chorismate => tryptophan (M00023)
- Leucine biosynthesis, 2-oxoisovalerate => 2-oxoisocaproate (M00432)
- Siroheme biosynthesis, glutamyl-tRNA => siroheme (M00846)
- dTDP-L-Rha biosynthesis, Glc-1P => dTDP-L-Rha (M00793)

## Related pathways
- Glycolysis / Gluconeogenesis; Citrate cycle (TCA cycle); Pentose phosphate pathway; Ascorbate and aldarate metabolism; Ubiquinone and other terpenoid-quinone biosynthesis; Arginine biosynthesis; Purine metabolism; Alanine, aspartate and glutamate metabolism; Glycine, serine and threonine metabolism; Monobactam biosynthesis; Cysteine and methionine metabolism; Valine, leucine and isoleucine degradation; Valine, leucine and isoleucine biosynthesis; Lysine biosynthesis; Carbapenem biosynthesis; Histidine metabolism; Tryptophan metabolism; Phenylalanine, tyrosine and tryptophan biosynthesis; Novobiocin biosynthesis; Starch and sucrose metabolism; Streptomycin biosynthesis; Polyketide sugar unit biosynthesis; Acarbose and validamycin biosynthesis; Glycerophospholipid metabolism; Glyoxylate and dicarboxylate metabolism; Butanoate metabolism; Riboflavin metabolism; Pantothenate and CoA biosynthesis; Porphyrin metabolism; Terpenoid backbone biosynthesis; Sesquiterpenoid and triterpenoid biosynthesis; Biosynthesis of various plant secondary metabolites
